Cardiolipin Biosynthesis CL(8:0/17:0/18:0/19:0) (SMP0224013)

Organism: Homo sapiens
Category: Metabolite Pathway / Metabolic

Description:
Cardiolipin (CL) is an important component of the inner mitochondrial membrane where it constitutes about 20% of the total lipid composition. It is essential for the optimal function of numerous enzymes that are involved in mitochondrial energy metabolism (Wikipedia). Cardiolipin biosynthesis occurs mainly in the mitochondria, but there also exists an alternative synthesis route for CDP-diacylglycerol that takes place in the endoplasmic reticulum. This second route may supplement this pathway. All membrane-localized enzymes are coloured dark green in the image. First, dihydroxyacetone phosphate (or glycerone phosphate) from glycolysis is used by the cytosolic enzyme glycerol-3-phosphate dehydrogenase [NAD(+)] to synthesize sn-glycerol 3-phosphate. Second, the mitochondrial outer membrane enzyme glycerol-3-phosphate acyltransferase esterifies an acyl-group to the sn-1 position of sn-glycerol 3-phosphate to form 1-acyl-sn-glycerol 3-phosphate (lysophosphatidic acid or LPA). Third, the enzyme 1-acyl-sn-glycerol-3-phosphate acyltransferase converts LPA into phosphatidic acid (PA or 1,2-diacyl-sn-glycerol 3-phosphate) by esterifying an acyl-group to the sn-2 position of the glycerol backbone. PA is then transferred to the inner mitochondrial membrane to continue cardiolipin synthesis. Fourth, magnesium-dependent phosphatidate cytidylyltransferase catalyzes the conversion of PA into CDP-diacylglycerol. Fifth, CDP-diacylglycerol--glycerol-3-phosphate 3-phosphatidyltransferase synthesizes phosphatidylglycerophosphate (PGP). Sixth, phosphatidylglycerophosphatase and protein-tyrosine phosphatase dephosphorylates PGP to form phosphatidylglycerol (PG). Last, cardiolipin synthase catalyzes the synthesis of cardiolipin by transferring a phosphatidyl group from a second CDP-diacylglycerol to PG. It requires a divalent metal cation cofactor.

References:
PMID 16678169, PMID 21173190, PMID 22409430, PMID 18238778, PMID 24549054, PMID 7772607, PMID 14702039, PMID 17974005